# Cardiolipin Biosynthesis CL(16:1(8Z)/20:4(5Z,8Z,11Z,14Z)/16:1(8Z)/20:4(5Z,8Z,11Z,14Z)) (SMP0640173)

Organism: Rattus norvegicus
Category: Metabolite Pathway / Metabolic
Propagated by homology from SMP0209326

## Summary
Cardiolipin (CL) is an important component of the inner mitochondrial membrane where it constitutes about 20% of the total lipid composition. It is essential for the optimal function of numerous enzymes that are involved in mitochondrial energy metabolism (Wikipedia). Cardiolipin biosynthesis occurs mainly in the mitochondria, but there also exists an alternative synthesis route for CDP-diacylglycerol that takes place in the endoplasmic reticulum. This second route may supplement this pathway. All membrane-localized enzymes are coloured dark green in the image. First, dihydroxyacetone phosphate (or glycerone phosphate) from glycolysis is used by the cytosolic enzyme glycerol-3-phosphate dehydrogenase [NAD(+)] to synthesize sn-glycerol 3-phosphate. Second, the mitochondrial outer membrane enzyme glycerol-3-phosphate acyltransferase esterifies an acyl-group to the sn-1 position of sn-glycerol 3-phosphate to form 1-acyl-sn-glycerol 3-phosphate (lysophosphatidic acid or LPA). Third, the enzyme 1-acyl-sn-glycerol-3-phosphate acyltransferase converts LPA into phosphatidic acid (PA or 1,2-diacyl-sn-glycerol 3-phosphate) by esterifying an acyl-group to the sn-2 position of the glycerol backbone. PA is then transferred to the inner mitochondrial membrane to continue cardiolipin synthesis. Fourth, magnesium-dependent phosphatidate cytidylyltransferase catalyzes the conversion of PA into CDP-diacylglycerol. Fifth, CDP-diacylglycerol--glycerol-3-phosphate 3-phosphatidyltransferase synthesizes phosphatidylglycerophosphate (PGP). Sixth, phosphatidylglycerophosphatase and protein-tyrosine phosphatase dephosphorylates PGP to form phosphatidylglycerol (PG). Last, cardiolipin synthase catalyzes the synthesis of cardiolipin by transferring a phosphatidyl group from a second CDP-diacylglycerol to PG. It requires a divalent metal cation cofactor.

## References
PMID 15057822, PMID 22673903